One subsystem of AGORA2 Staphylococcus aureus M1322, a genome-scale metabolic model of Staphylococcus aureus M1322, version 2.01: 7 reactions and 9 genes.

1. Formate Dehydrogenase, EC 1.2.1.2
   Formate + Nicotinamide adenine dinucleotide → Carbon dioxide + Nicotinamide adenine dinucleotide - reduced  (cytosol)
   Genes: U7U_RS11065 or U7U_RS13885 or U7U_RS10930

2. Glycoaldehyde:CO2 ligase, EC 4.1.1.40
   Carbon dioxide + glycolaldehyde → proton + 3-hydroxypyruvate  (cytosol)

3. glu-L[c]:ferredoxin oxidoreductase (transaminating), EC 1.4.7.1
   Oxidized ferredoxin + 2 L-glutamate ⇌ 2-Oxoglutarate + Reduced ferredoxin + L-glutamine  (cytosol)
   Genes: U7U_RS11805

4. Glyoxylate Oxidase
   glyoxylate + Water + Nicotinamide adenine dinucleotide → 2 proton + Nicotinamide adenine dinucleotide - reduced + oxalate(2-)  (cytosol)
   Genes: U7U_RS09235 or U7U_RS10155

5. Glycolate dehydrogenase (NAD), EC 1.1.1.26
   glyoxylate + proton + Nicotinamide adenine dinucleotide - reduced → glycolate + Nicotinamide adenine dinucleotide  (cytosol)
   Genes: (U7U_RS11040 or U7U_RS04065) and (U7U_RS04065 or U7U_RS11040)

6. Glycolate Dehydrogenase (NADP), EC 1.1.1.79
   glyoxylate + proton + Nicotinamide adenine dinucleotide phosphate - reduced → glycolate + Nicotinamide adenine dinucleotide phosphate  (cytosol)
   Genes: (U7U_RS04065 or U7U_RS11040) and (U7U_RS11040 or U7U_RS04065)

7. Phosphoglycolate Phosphatase, EC 3.1.3.18
   2-phosphonatoglycolate(3-) + Water → glycolate + hydrogenphosphate  (cytosol)
   Genes: U7U_RS11120

Subsystem: Glyoxylate and dicarboxylate metabolism